A KEGG organism pathway
Organism: Gordonia sp. PS3 (Prokaryotes > Bacteria > Actinomycetota > Gordonia)
The steps and any description are KEGG's general ones. This genome's genes are matched to them by orthology.
Only part of this genome's gene assignments is listed here.

Genes
ACE11G_10300: polyribonucleotide nucleotidyltransferase [K00962; EC 2.7.7.8]
ruvC (ACE11G_09480): (GenBank) crossover junction endodeoxyribonuclease RuvC [K01159; EC 3.1.21.10]
dnaB (ACE11G_00370): (GenBank) replicative DNA helicase [K02314; EC 5.6.2.3]
dnaG (ACE11G_06275): (GenBank) DNA primase [K02316; EC 2.7.7.101]
polA (ACE11G_07390): (GenBank) DNA polymerase I [K02335; EC 2.7.7.7]
dnaE (ACE11G_07140): (GenBank) DNA polymerase III subunit alpha [K02337; EC 2.7.7.7]
dnaN (ACE11G_17625): (GenBank) DNA polymerase III subunit beta [K02338; EC 2.7.7.7]
holA (ACE11G_05755): (GenBank) DNA polymerase III subunit delta [K02340; EC 2.7.7.7]
ACE11G_01635: DNA polymerase III subunit delta' [K02341; EC 2.7.7.7]
ACE11G_06875: DEDD exonuclease domain-containing protein [K02342; EC 2.7.7.7]
ACE11G_01285: DNA polymerase III subunit gamma and tau [K02343; EC 2.7.7.7]
ruvB (ACE11G_09470): (GenBank) Holliday junction branch migration DNA helicase RuvB [K03551; EC 5.6.2.4]
recA (ACE11G_10140): recombination protein RecA [K03553]
recD (ACE11G_08160): (GenBank) exodeoxyribonuclease V subunit alpha [K03581; EC 3.1.11.5]
ACE11G_08155: UvrD-helicase domain-containing protein [K03582; EC 3.1.11.5]
recC (ACE11G_08150): (GenBank) exodeoxyribonuclease V subunit gamma [K03583; EC 3.1.11.5]
recO (ACE11G_05915): DNA repair protein RecO (recombination protein O) [K03584]
recF (ACE11G_17615): DNA replication and repair protein RecF [K03629]
recN (ACE11G_07760): DNA repair protein RecN (Recombination protein N) [K03631]
ACE11G_02855: ATP-dependent DNA helicase RecQ [K03654; EC 5.6.2.4]
recQ (ACE11G_13215): (GenBank) DNA helicase RecQ [K03654; EC 5.6.2.4]
recG (ACE11G_05660): (GenBank) ATP-dependent DNA helicase RecG [K03655; EC 5.6.2.4]
ACE11G_04370: ATP-dependent helicase [K03657; EC 5.6.2.4]
ACE11G_04390: ATP-dependent helicase [K03657; EC 5.6.2.4]
ACE11G_14060: UvrD-helicase domain-containing protein [K03657; EC 5.6.2.4]
ACE11G_09275: primosomal protein N' [K04066; EC 5.6.2.4]

This pathway is Homologous recombination - Gordonia sp. PS3.
KEGG pathway gop03440
Class: Genetic Information Processing > Replication and repair
